SRR9206332.asm1 (Gibbons-Lab/2021_microbiome_course_data): Alginate biosynthesis
Organism: an organism or community that the file does not name
4 reactions and 2 genes.
The model file names no subsystems; reactions are grouped by the subsystem or pathway that their identifiers have in BiGG, VMH, KEGG or MetaCyc, so a group may be only a fragment of its pathway.

1. GDP mannose 6 dehydrogenase (GDPMANNDH)
   GDP-D-mannose + H2O + 2 NAD+ → GDP D mannuronate + 3 H+ + 2 NADH  (cytosol)
   Genes: k141_70_51

2. Prealginate biosynthesis from KT2440 (PALGSKT)
   5 GDP D mannuronate [cytosol] + H2O [cytosol] → 5 GDP [cytosol] + 5 H+ [periplasm] + Prealginate KT2440 beta 1 4 linked copolymers of beta D mannuronic acid 5 units [periplasm]

3. O Acetylation of Alginate  5 units   acetyl coa dependent (ALGAC5)
   5 Acetyl-CoA [cytosol] + Prealginate KT2440 beta 1 4 linked copolymers of beta D mannuronic acid 5 units [periplasm] → Alginate 5 units of D mannuronate completelly acetylated [periplasm] + 5 CoA [cytosol]
   Genes: k141_50_210

4. Alginate secretion  AlgE dependent (ALGSex6)
   Alginate 5 units of D mannuronate completelly acetylated [periplasm] → Alginate 5 units of D mannuronate completelly acetylated [extracellular space]

Genes: k141_50_210, k141_70_51